iLME620 (saranicolesousa/Project): Starch and sucrose metabolism
Organism: an organism or community that the file does not name
15 reactions.

1. sucrose-phosphate phosphatase, EC 3.1.3.24
   Water + Sucrose 6-phosphate → Phosphate + Sucrose  (unknownCompartment1)

2. Sucrose:1,6-alpha-D-glucan 6-alpha-D-glucosyltransferase, EC 2.4.1.5
   Sucrose + D-Glucose ⇌ D-Fructose + Dextran  (unknownCompartment1)

3. sucrose:phosphate alpha-D-glucosyltransferase, EC 2.4.1.7
   Phosphate + Sucrose ⇌ D-Fructose + D-Glucose 1-phosphate  (unknownCompartment1)

4. sucrase, EC 3.2.1.26
   Water + Sucrose → D-Fructose + D-Glucose  (unknownCompartment1)

5. maltose phosphorylase, EC 2.4.1.8
   Phosphate + Maltose ⇌ D-Glucose + beta-D-Glucose 1-phosphate  (unknownCompartment1)

6. D-glucose 1-epimerase, EC 5.1.3.3
   D-Glucose ⇌ Beta-D-Glucose  (unknownCompartment1)

7. oligo-1,6-glucosidase (glygn4 -> glygn5), extracellular, EC 3.2.1.10
   Water + glycogen, structure 4 (glycogenin-1,6-{2[1,4-Glc], [1,4-Glc]}) → D-Glucose + glycogen, structure 5 (glycogenin-2[1,4-Glc])  (unknownCompartment1)

8. 1,4-beta-D-Glucan glucohydrolase, EC 3.2.1.21
   3 Water + Cellulose → 4 D-Glucose  (unknownCompartment1)

9. Sucrose 6-phosphate fructohydrolase, EC 3.2.1.26
   Water + Sucrose 6-phosphate → D-Fructose + D-Glucose 6-phosphate  (unknownCompartment1)

10. invertase, cytoplasmic, EC 3.2.1.26
   Water + Raffinose → D-Fructose + Melibiose  (unknownCompartment1)

11. 1,4-(1,3;1,4)-beta-D-Glucan 4-glucanohydrolase, EC 3.2.1.4
   Water + Cellulose → 2 Cellobiose  (unknownCompartment1)

12. cellobiose glucohydrolase, EC 3.2.1.21
   Water + Cellobiose → 2 Beta-D-Glucose  (unknownCompartment1)

13. 1,4-alpha-D-Glucan glucanohydrolase, EC 3.2.1.1
   Water + starch → D-Glucose + starch, structure 2 (1,6-{2[1,4-Glc], [1,4-Glc]})  (unknownCompartment1)

14. oligo-1,6-glucosidase (strch2 ->strch3), extracellular, EC 3.2.1.10
   Water + starch, structure 2 (1,6-{2[1,4-Glc], [1,4-Glc]}) → D-Glucose + Maltose  (unknownCompartment1)

15. alpha,alpha-Trehalose-6-phosphate phosphoglucohydrolase, EC 3.2.1.93
   Water + alpha,alpha'-Trehalose 6-phosphate → D-Glucose 6-phosphate + D-Glucose  (unknownCompartment1)